2807625.3 (emmamglass/PATHGENN): Streptomycin biosynthesis
Organism: Staphylococcus sp. SM3655
4 reactions and 11 genes.
The model file names no subsystems; reactions are grouped by the subsystem or pathway that their identifiers have in BiGG, VMH, KEGG or MetaCyc, so a group may be only a fragment of its pathway.
Gene identifiers with a prefix, such as mnr:ACZ75_24340, appear to be sequence matches in KEGG and can belong to other species.

reaction | equation | compartment | EC | gene rule | PMID
Hexokinase | D-Glucose + ATP <-> D-glucose-6-phosphate + ADP + H+ | cytosol | 2.7.1.1, 2.7.1.2 | mnr:ACZ75_24340 or mtim:DIR46_18455 or bkw:BkAM31D_08240 or hee:hmeg3_19115 or sam:MW1499 or para:BTO02_05230 | -
Myo-Inositol-1(Or 4)-Monophosphatase | Inositol 3-phosphate + H2O -> Phosphate + L-Inositol | cytosol | 3.1.3.25 | sav:SAV2311 or sam:MW0990 | -
myo-Inositol:NAD+ 2-oxidoreductase | L-Inositol + NAD <-> 2-Inosose + NADH + H+ | cytosol | 1.1.1.18 | pswu:SY83_02090 or muh:HYN43_022425 | -
Dttp:Alpha-D-Glucose-1-Phosphate Thymidylyltransferase | Glucose-1-phosphate + TTP <-> PPi + dTDPglucose | cytosol | 2.7.7.24 | halj:G9465_08355 | -

Genes: mnr:ACZ75_24340, mtim:DIR46_18455, bkw:BkAM31D_08240, hee:hmeg3_19115, sam:MW1499, para:BTO02_05230, pswu:SY83_02090, muh:HYN43_022425, sav:SAV2311, sam:MW0990, halj:G9465_08355